Starch and sucrose metabolism in an organism or community that the file does not name
Subsystem of SRR9275272.asm1 (Gibbons-Lab/2021_microbiome_course_data), a genome-scale metabolic model of an organism or community that the file does not name. It holds 12 reactions and 8 genes.
The model file names no subsystems; reactions are grouped by the subsystem or pathway that their identifiers have in BiGG, VMH, KEGG or MetaCyc, so a group may be only a fragment of its pathway.

1. Beta-glucosidase (BGLA), EC 3.2.1.21, 3.2.1.74
   Cellobiose + H2O <=> 2 D-Glucose  (cytosol)
   Genes: k141_54_256 or k141_85_298
   KEGG R00306, R06104; MetaNetX MNXR96241

2. Maltose 6  phosphate glucosidase (MAL6PG), EC 3.2.1.122
   H2O + Maltose 6'-phosphate <=> D-Glucose 6-phosphate + D-Glucose  (cytosol)
   Rhea 20421, 20422; KEGG R00838, R06115; MetaNetX MNXR101336

3. Beta-glucoside kinase (BGLK)
   ATP + Cellobiose + H2O => ADP + D-Glucose 6-phosphate + D-Glucose + H+  (cytosol)
   Genes: k141_80_35
   MetaNetX MNXR96243

4. Glycogen synthase  ADPGlc   4 units (GLCS3_1)
   4 ADPglucose => 4 ADP + Glycogen 4 units linear glucan + 4 H+  (cytosol)

5. 1 4 alpha glucan branching enzyme  glyg4n   bglyg4n (GLBRAN3)
   Glycogen 4 units linear glucan => Branching glycogen 4 units  (cytosol)

6. Glycogen debranching enzyme  bglyg4n   glyg4n (GLDBRAN3)
   Branching glycogen 4 units => Glycogen 4 units linear glucan  (cytosol)
   Genes: k141_61_138

7. Isoamylase (ISOAML)
   Branching glycogen 4 units + H2O => Maltotetraose  (cytosol)
   Genes: k141_61_138

8. RXN-12960 (MAK)
   ATP + Maltose <=> ADP + H+ + Alpha-maltose 1-phosphate  (cytosol)

9. Maltosyltransferase  4 units specific (MALTT)
   2 Alpha-maltose 1-phosphate => Glycogen 4 units linear glucan + 2 Phosphate  (cytosol)

10. Alpha glucosidase (MALT), EC 3.2.1.20
   H2O + Maltose => 2 D-Glucose  (cytosol)
   Genes: k141_46_127 or k141_61_288
   KEGG R00028; MetaNetX MNXR101350

11. Maltose phosphorylase (MPL), EC 2.4.1.8
   Maltose + Phosphate => Beta D Glucose 1 phosphate + D-Glucose  (cytosol)
   Genes: k141_61_125
   Rhea 21116, 21117; KEGG R01555, R06040; MetaNetX MNXR101717

12. PGMT_2
   Beta D Glucose 1 phosphate => D-Glucose 6-phosphate  (cytosol)
   Genes: k141_54_49

Genes: k141_54_256, k141_85_298, k141_80_35, k141_61_138, k141_46_127, k141_61_288, k141_61_125, k141_54_49